SK_OV_3_Zielinski_2017_core (PhysiCelldFBA/dfba_sbml_models): Purine and Pyrimidine Biosynthesis
Organism: Homo sapiens
14 reactions and 12 genes.
The model file names no subsystems; reactions are grouped by the subsystem or pathway that their identifiers have in BiGG, VMH, KEGG or MetaCyc, so a group may be only a fragment of its pathway.

reaction | equation | compartment | EC | gene rule | PMID
adenylosuccinate synthase | L-Aspartate + GTP + IMP -> N6-(1,2-Dicarboxyethyl)-AMP + GDP + 2 H+ + Phosphate | cytosol | 6.3.4.4 | ADSS2 or ADSS1 or ADSS1 | -
phosphoribosylaminoimidazolecarboxamide formyltransferase | 10-Formyltetrahydrofolate + 5-Amino-1-(5-Phospho-D-ribosyl)imidazole-4-carboxamide <-> 5-Formamido-1-(5-phospho-D-ribosyl)imidazole-4-carboxamide + 5,6,7,8-Tetrahydrofolate | cytosol | 2.1.2.3 | ATIC | -
IMP cyclohydrolase | H2O + IMP <-> 5-Formamido-1-(5-phospho-D-ribosyl)imidazole-4-carboxamide | cytosol | 2.1.2.3, 3.5.4.10 | ATIC | -
phosphoribosylglycinamide formyltransferase | 10-Formyltetrahydrofolate + N1-(5-Phospho-D-ribosyl)glycinamide <-> N2-Formyl-N1-(5-phospho-D-ribosyl)glycinamide + H+ + 5,6,7,8-Tetrahydrofolate | cytosol | 2.1.2.2 | GART or GART | -
phosphoribosylformylglycinamidine synthase | ATP + N2-Formyl-N1-(5-phospho-D-ribosyl)glycinamide + L-Glutamine + H2O -> ADP + 2-(Formamido)-N1-(5-phospho-D-ribosyl)acetamidine + L-Glutamate + H+ + Phosphate | cytosol | 6.3.5.3 | PFAS | -
phosphoribosylaminoimidazole synthase | ATP + 2-(Formamido)-N1-(5-phospho-D-ribosyl)acetamidine -> ADP + 5-amino-1-(5-phospho-D-ribosyl)imidazole + 2 H+ + Phosphate | cytosol | 6.3.3.1 | GART or GART | -
CTP synthase (glutamine) | ATP + L-Glutamine + H2O + UTP -> ADP + CTP + L-Glutamate + 2 H+ + Phosphate | cytosol | 6.3.4.2 | CTPS2 or CTPS2 | -
dihydroorotase | (S)-Dihydroorotate + H2O <-> N-Carbamoyl-L-aspartate + H+ | cytosol | 3.5.2.3 | CAD | -
IMP dehydrogenase | H2O + IMP + NAD+ -> H+ + NADH + Xanthosine 5'-phosphate | cytosol | 1.1.1.205 | IMPDH1 or IMPDH1 or IMPDH2 | -
GMP synthase | ATP + L-Glutamine + H2O + Xanthosine 5'-phosphate -> AMP + L-Glutamate + GMP + 2 H+ + Diphosphate | cytosol | 6.3.5.2 | GMPS | -
orotidine-5'-phosphate decarboxylase | H+ + Orotidine 5'-phosphate -> CO2 + UMP | cytosol | 4.1.1.23 | UMPS | -
orotate phosphoribosyltransferase | Orotidine 5'-phosphate + Diphosphate <-> Orotate + 5-Phospho-alpha-D-ribose 1-diphosphate | cytosol | 2.4.2.10 | UMPS | -
glutamine phosphoribosyldiphosphate amidotransferase | L-Glutamine + H2O + 5-Phospho-alpha-D-ribose 1-diphosphate -> L-Glutamate + Diphosphate + 5-Phospho-beta-D-ribosylamine | cytosol | 2.4.2.14 | PPAT | -
phosphoribosylglycinamide synthase | ATP + Glycine + 5-Phospho-beta-D-ribosylamine <-> ADP + N1-(5-Phospho-D-ribosyl)glycinamide + H+ + Phosphate | cytosol | 6.3.4.13 | GART or GART | -

Genes: ADSS2, ADSS1, ATIC, CTPS2, CAD, GART, PPAT, GMPS, IMPDH1, IMPDH2, UMPS, PFAS